Model Exported from COBRA Toolbox (hongzhonglu/yeast_GEM_multi_omics_analysis): Transport [c, vm]
Organism: Saccharomyces cerevisiae S288C
13 reactions.

1. H2O transport, cytoplasm-vacuolar membrane
   H2O (s_0803) ⇌ H2O (s_2976)  (cytoplasm)

2. H+ transport, cytoplasm-vacuolar membrane
   H+ (s_0794) ⇌ H+ (s_3164)  (cytoplasm)

3. ATP transport, cytoplasm-vacuolar membrane
   ATP (s_0434) ⇌ ATP (s_3341)  (cytoplasm)

4. ADP transport, cytoplasm-vacuolar membrane
   ADP (s_0394) ⇌ ADP (s_3342)  (cytoplasm)

5. carbon dioxide transport, cytoplasm-vacuolar membrane
   carbon dioxide (s_0456) ⇌ carbon dioxide (s_3165)  (cytoplasm)

6. 1-phosphatidyl-1D-myo-inositol 3,5-bisphosphate (1-16:0, 2-16:1) transport, vacuolar membrane-cytoplasm
   1-phosphatidyl-1D-myo-inositol 3,5-bisphosphate (1-16:0, 2-16:1) (s_3416) ⇌ 1-phosphatidyl-1D-myo-inositol 3,5-bisphosphate (1-16:0, 2-16:1) (s_3600)  (cytoplasm)

7. 1-phosphatidyl-1D-myo-inositol 3,5-bisphosphate (1-16:1, 2-16:1) transport, vacuolar membrane-cytoplasm
   1-phosphatidyl-1D-myo-inositol 3,5-bisphosphate (1-16:1, 2-16:1) (s_3417) ⇌ 1-phosphatidyl-1D-myo-inositol 3,5-bisphosphate (1-16:1, 2-16:1) (s_3601)  (cytoplasm)

8. 1-phosphatidyl-1D-myo-inositol 3,5-bisphosphate (1-18:0, 2-16:1) transport, vacuolar membrane-cytoplasm
   1-phosphatidyl-1D-myo-inositol 3,5-bisphosphate (1-18:0, 2-16:1) (s_3418) ⇌ 1-phosphatidyl-1D-myo-inositol 3,5-bisphosphate (1-18:0, 2-16:1) (s_3602)  (cytoplasm)

9. 1-phosphatidyl-1D-myo-inositol 3,5-bisphosphate (1-18:1, 2-16:1) transport, vacuolar membrane-cytoplasm
   1-phosphatidyl-1D-myo-inositol 3,5-bisphosphate (1-18:1, 2-16:1) (s_3419) ⇌ 1-phosphatidyl-1D-myo-inositol 3,5-bisphosphate (1-18:1, 2-16:1) (s_3603)  (cytoplasm)

10. 1-phosphatidyl-1D-myo-inositol 3,5-bisphosphate (1-16:0, 2-18:1) transport, vacuolar membrane-cytoplasm
   1-phosphatidyl-1D-myo-inositol 3,5-bisphosphate (1-16:0, 2-18:1) (s_3420) ⇌ 1-phosphatidyl-1D-myo-inositol 3,5-bisphosphate (1-16:0, 2-18:1) (s_3604)  (cytoplasm)

11. 1-phosphatidyl-1D-myo-inositol 3,5-bisphosphate (1-16:1, 2-18:1) transport, vacuolar membrane-cytoplasm
   1-phosphatidyl-1D-myo-inositol 3,5-bisphosphate (1-16:1, 2-18:1) (s_3421) ⇌ 1-phosphatidyl-1D-myo-inositol 3,5-bisphosphate (1-16:1, 2-18:1) (s_3605)  (cytoplasm)

12. 1-phosphatidyl-1D-myo-inositol 3,5-bisphosphate (1-18:0, 2-18:1) transport, vacuolar membrane-cytoplasm
   1-phosphatidyl-1D-myo-inositol 3,5-bisphosphate (1-18:0, 2-18:1) (s_3422) ⇌ 1-phosphatidyl-1D-myo-inositol 3,5-bisphosphate (1-18:0, 2-18:1) (s_3606)  (cytoplasm)

13. 1-phosphatidyl-1D-myo-inositol 3,5-bisphosphate (1-18:1, 2-18:1) transport, vacuolar membrane-cytoplasm
   1-phosphatidyl-1D-myo-inositol 3,5-bisphosphate (1-18:1, 2-18:1) (s_3423) ⇌ 1-phosphatidyl-1D-myo-inositol 3,5-bisphosphate (1-18:1, 2-18:1) (s_3607)  (cytoplasm)